One subsystem of KBase model GCF_000023885.1, a genome-scale metabolic model of Slackia heliotrinireducens DSM 20476: 6 reactions and 1 gene.
The model file names no subsystems; reactions are grouped by the subsystem or pathway that their identifiers have in BiGG, VMH, KEGG or MetaCyc, so a group may be only a fragment of its pathway.

1. (S)-3-Hydroxyhexadecanoyl-CoA:NAD+ oxidoreductase, EC 1.1.1.211, 1.1.1.35
   NAD + (S)-3-Hydroxyhexadecanoyl-CoA <-> NADH + H+ + 3-Oxopalmitoyl-CoA  (cytosol)
   Genes: SHEL_RS01295

2. (S)-3-Hydroxytetradecanoyl-CoA:NAD+ oxidoreductase, EC 1.1.1.211, 1.1.1.35
   NAD + (S)-3-Hydroxytetradecanoyl-CoA <-> NADH + H+ + 3-Oxotetradecanoyl-CoA  (cytosol)
   Genes: SHEL_RS01295

3. (S)-Hydroxydecanoyl-CoA:NAD+ oxidoreductase, EC 1.1.1.211, 1.1.1.35
   NAD + (S)-Hydroxydecanoyl-CoA <-> NADH + H+ + 3-Oxodecanoyl-CoA  (cytosol)
   Genes: SHEL_RS01295

4. (S)-Hydroxyhexanoyl-CoA:NAD+ oxidoreductase, EC 1.1.1.211, 1.1.1.35
   NAD + (S)-Hydroxyhexanoyl-CoA <-> NADH + H+ + 3-Oxohexanoyl-CoA  (cytosol)
   Genes: SHEL_RS01295

5. (S)-3-Hydroxydodecanoyl-CoA:NAD+ oxidoreductase, EC 1.1.1.211, 1.1.1.35
   NAD + (S)-3-Hydroxydodecanoyl-CoA <-> NADH + H+ + 3-Oxododecanoyl-CoA  (cytosol)
   Genes: SHEL_RS01295

6. (S)-Hydroxyoctanoyl-CoA:NAD+ oxidoreductase, EC 1.1.1.211, 1.1.1.35
   NAD + (S)-Hydroxyoctanoyl-CoA <-> NADH + H+ + 3-Oxooctanoyl-CoA  (cytosol)
   Genes: SHEL_RS01295

Subsystem: Fatty acid elongation